One subsystem of AGORA2 Enterococcus faecium UAA719, a genome-scale metabolic model of Enterococcus faecium UAA719, version 2.01: 5 reactions and 6 genes.

1. hydroxymethylpyrimidine kinase (ATP), EC 2.7.1.49
   4-Amino-5-hydroxymethyl-2-methylpyrimidine + ATP -> 4-Amino-2-methyl-5-phosphomethylpyrimidine + ADP + proton  (cytosol)
   Genes: SK7_RS07515

2. phosphomethylpyrimidine kinase, EC 2.7.4.7
   4-Amino-2-methyl-5-phosphomethylpyrimidine + ATP -> 2-Methyl-4-amino-5-hydroxymethylpyrimidine diphosphate + ADP  (cytosol)
   Genes: 1157457.3.948_18.peg

3. tRNA uracil 4-sulfurtransferase
   Adenylyl-[ThiS protein] + S-sulfanylcysteine-[IscS protein] + Nicotinamide adenine dinucleotide phosphate - reduced <-> AMP + HS-[IscS protein] + Nicotinamide adenine dinucleotide phosphate + Thiocarboxy-[ThiS protein]  (cytosol)
   Genes: 1157457.3.2590_15.peg

4. thiazole phosphate synthesis
   ATP + L-cysteine + 1-deoxy-D-xylulose 5-phosphate + L-tyrosine -> 4-Hydroxy-benzyl alcohol + 4-Methyl-5-(2-phosphoethyl)-thiazole + L-alanine + AMP + Carbon dioxide + Water + proton + Diphosphate  (cytosol)
   Genes: (SK7_RS13915 or SK7_RS15435) and unknown genes

5. Thiamin Pyrophosphokinase (Ec 2.7.6.2)
   ATP + Thiamin -> AMP + proton + Thiamine diphosphate  (cytosol)
   Genes: SK7_RS15655

Genes: SK7_RS07515, 1157457.3.948_18.peg, 1157457.3.2590_15.peg, SK7_RS13915, SK7_RS15435, SK7_RS15655

Subsystem: Thiamine metabolism